bin_133 (David-Lee86/min-com-choc): 2'-deoxy-alpha-D-ribose 1-phosphate degradation
Organism: an organism or community that the file does not name
3 reactions and 2 genes.

1. D-deoxyribose 1,5-phosphomutase
   2-deoxy-α-D-ribose 1-phosphate => 2-deoxy-D-ribose 5-phosphate  (cytosol)

2. 2-deoxy-D-ribose-5-phosphate acetaldehyde-lyase
   2-deoxy-D-ribose 5-phosphate => D-glyceraldehyde 3-phosphate + acetaldehyde  (cytosol)
   Genes: bin_133_contig4_128458_129126_+

3. acetaldehyde:NAD+ oxidoreductase (CoA-acetylating)
   acetaldehyde + CoA + NAD+ <=> acetyl-CoA + NADH + H+  (cytosol)
   Genes: bin_133_contig12_14080_16770_-